1341656.4 (emmamglass/Bacterial_Pathogens_GENRE_Database): Riboflavin metabolism
Organism: Francisella tularensis subsp. tularensis str. SCHU S4 substr. NR-28534
10 reactions and 9 genes.
The model file names no subsystems; reactions are grouped by the subsystem or pathway that their identifiers have in BiGG, VMH, KEGG or MetaCyc, so a group may be only a fragment of its pathway.
Gene identifiers with a prefix, such as ftu:FTT_1671, appear to be sequence matches in KEGG and can belong to other species.

- 5-Amino-6--5-phosphoribitylaminouracil + NADP ⇌ NADPH + H+ + 5-Amino-6--5-phosphoribosylaminouracil in the cytosol. 5-Amino-6-(5-Phosphoribitylamino)Uracil:Nadp+ 1'-Oxidoreductase (EC 1.1.1.193), encoded by ftu:FTT_1671.
- H2O + 5-Amino-6--5-phosphoribitylaminouracil → 4--1-D-Ribitylamino-5-aminouracil + Phosphate in the cytosol. 5-amino-6-(5-phosphoribitylamino)uracil phosphatase (EC 3.1.3.-, 3.1.3.104), encoded by phc:BBI08_12110.
- 3-4-dihydroxy-2-butanone4-phosphate + 4--1-D-Ribitylamino-5-aminouracil → 6-7-Dimethyl-8--1-D-ribityllumazine + 2 H2O + Phosphate + H+ in the cytosol. 5-amino-6-(D-ribitylamino)uracil butanedionetransferase (EC 2.5.1.78), encoded by ftu:FTT_1674.
- H+ + 2 6-7-Dimethyl-8--1-D-ribityllumazine → Riboflavin + 4--1-D-Ribitylamino-5-aminouracil in the cytosol. 6,7-Dimethyl-8-(1-D-ribityl)lumazine:6,7-dimethyl-8-(1-D-ribityl) (EC 2.5.1.9), encoded by ftu:FTT_1672.
- Riboflavin + ATP ⇌ FMN + ADP in the cytosol. ATP:riboflavin 5'-phosphotransferase (EC 2.7.1.26), encoded by sbr:SY1_23010 or ftu:FTT_0916c.
- ATP + FMN → PPi + FAD in the cytosol. ATP:FMN adenylyltransferase (EC 2.7.7.2), encoded by sbr:SY1_23010 or ftu:FTT_0916c.
- H2O + FMN → Phosphate + H+ + Riboflavin in the cytosol. Fmn Hydrolase (EC 3.1.3.-, 3.1.3.102, 3.1.3.2), encoded by fad:CDH04_01430 or fcf:FNFX1_0029.
- D-Ribulose5-phosphate → Formate + H+ + 3-4-dihydroxy-2-butanone4-phosphate in the cytosol. 3,4-Dihydroxy-2-butanone 4-phosphate synthase (EC 4.1.99.12), encoded by ftu:FTT_1673.
- 3 H2O + GTP → PPi + Formate + 3 H+ + 2,5-Diamino-6-(5'-phosphoribosylamino)-4-pyrimidineone in the cytosol. GTP 7,8-8,9-dihydrolase (diphosphate-forming) (EC 3.5.4.25), encoded by ftu:FTT_1673.
- 2,5-Diamino-6-(5'-phosphoribosylamino)-4-pyrimidineone + H2O + H+ → 5-Amino-6--5-phosphoribosylaminouracil + NH3 in the cytosol. 2,5-Diamino-6-hydroxy-4-(5-phosphoribosylamino)-pyrimidine 2-aminohydrolase (EC 3.5.4.26), encoded by ftu:FTT_1671.